Pathway: Nucleotide excision repair - Cereibacter sphaeroides 2.4.1
KEGG pathway rsp03420
Organism: Cereibacter sphaeroides 2.4.1 (Prokaryotes > Bacteria > Alphaproteobacteria > Cereibacter)
Projected from a reference pathway through KEGG orthologs, so not all of it need apply to this organism.
Class: Genetic Information Processing > Replication and repair

[Genes]
  mfd (RSP_2850): transcription-repair coupling factor [K03723; EC 5.6.2.4]
  uvrA (RSP_2966): excinuclease ABC subunit A [K03701]
  uvrB (RSP_2083): Excinuclease ABC subunit B [K03702]
  uvrC (RSP_1074): Excinuclease ABC subunit C [K03703]
  RSP_2092: ATP-dependent DNA helicase, Rep family [K03657; EC 5.6.2.4]
  RSP_3756: DNA/RNA helicase, superfamily I [K03657; EC 5.6.2.4]
  RSP_1028: DNA polymerase I [K02335; EC 2.7.7.7]
  ligA (RSP_2622): DNA ligase [K01972; EC 6.5.1.2]
